AGORA2 Acinetobacter baumannii AB TG27335: Valine, leucine, and isoleucine metabolism
Organism: Acinetobacter baumannii AB TG27335
36 reactions and 46 genes.

1. 3-hydroxyisobutyryl-CoA hydrolase, EC 3.1.2.4
   (S)-3-Hydroxyisobutyryl-CoA + Water => 3-hydroxy-2-methylpropanoate + Coenzyme A + proton  (cytosol)
   Genes: B783_RS0114930 or B783_RS0108850

2. 3 hydroxyisobutyrate dehydrogenase, EC 1.1.1.31
   3-hydroxy-2-methylpropanoate + Nicotinamide adenine dinucleotide => 2-methyl-3-oxopropanoate + proton + Nicotinamide adenine dinucleotide - reduced  (cytosol)
   Genes: B783_RS0114950 or (B783_RS0111040 or B783_RS0111940 or B783_RS0119720 or B783_RS0103105 or B783_RS0112545)

3. methylmalonate-semialdehyde dehydrogenase, EC 1.2.1.27
   2-methyl-3-oxopropanoate + Coenzyme A + Nicotinamide adenine dinucleotide => Carbon dioxide + Nicotinamide adenine dinucleotide - reduced + Propanoyl-CoA  (cytosol)
   Genes: B783_RS0110015 or B783_RS0101410 or B783_RS0114955

4. acyl-CoA dehydrogenase (Isobutiryl-CoA), EC 1.3.8.1
   2 isobutyryl-CoA(4-) + O2 => 2 2-Methylprop-2-enoyl-CoA + 2 Water  (cytosol)
   Genes: B783_RS0112560 or B783_RS0111935 or B783_RS0112500 or B783_RS0114940 or B783_RS0116115

5. 2-Methylpropanoyl-coa[c]:(acceptor) 2,3-oxidoreductase, EC 1.3.8.1, 1.3.8.7, 1.3.99.12
   Flavin adenine dinucleotide oxidized + isobutyryl-CoA(4-) <=> 2-Methylprop-2-enoyl-CoA + Flavin adenine dinucleotide reduced  (cytosol)
   Genes: B783_RS0109110

6. dihydroxy-acid dehydratase (2,3-dihydroxy-3-methylbutanoate), EC 4.2.1.9
   (R)-2,3-Dihydroxy-3-methylbutanoate => 3-methyl-2-oxobutanoate + Water  (cytosol)
   Genes: 1221286.3.2675.peg

7. 3-methyl-2-oxobutanoate synthase, EC 2.3.3.13, 4.1.3.12
   3-Carboxy-3-hydroxy-4-methylpentanoate + Coenzyme A + proton <=> 3-methyl-2-oxobutanoate + Acetyl-CoA + Water  (cytosol)
   Genes: 1221286.3.734.peg

8. Valine Transaminase, EC 2.6.1.42, 2.6.1.6
   2-Oxoglutarate + L-valine <=> 3-methyl-2-oxobutanoate + L-glutamate  (cytosol)
   Genes: 1221286.3.3833_18.peg

9. Isoleucine Transaminase, EC 2.6.1.42
   2-Oxoglutarate + L-isoleucine <=> 3-methyl-2-oxopentanoate + L-glutamate  (cytosol)
   Genes: 1221286.3.3833_18.peg

10. 2-oxoisovalerate dehydrogenase (acylating; 3-methyl-2-oxopentanoate), EC 1.2.1.25
   3-methyl-2-oxopentanoate + Coenzyme A + Nicotinamide adenine dinucleotide => 2-methylbutanoyl-CoA(4-) + Carbon dioxide + Nicotinamide adenine dinucleotide - reduced  (cytosol)

11. (S)-2-methylbutanoyl-coa[c]:acceptor 2,3-oxidoreductase, EC 1.3.8.1, 1.3.8.7, 1.3.99.12
   2-methylbutanoyl-CoA(4-) + Flavin adenine dinucleotide oxidized <=> 2-methylcrotonoyl-CoA(4-) + Flavin adenine dinucleotide reduced  (cytosol)
   Genes: B783_RS0109110

12. (S)-2-methylbutanoyl-CoA:oxygen 2,3-oxidoreductase, EC 1.3.8.1
   2 2-methylbutanoyl-CoA(4-) + O2 => 2 2-methylcrotonoyl-CoA(4-) + 2 Water  (cytosol)
   Genes: (B783_RS0101195 or B783_RS0100910 or B783_RS0119010 or B783_RS0106925 or B783_RS0114900 or B783_RS0104735) or (B783_RS0112500 or B783_RS0114940 or B783_RS0116115 or B783_RS0112560 or B783_RS0111935)

13. Leucine Transaminase, EC 2.6.1.42, 2.6.1.6, 2.6.1.67
   2-Oxoglutarate + L-leucine <=> 4-methyl-2-oxopentanoate + L-glutamate  (cytosol)
   Genes: 1221286.3.3833_18.peg

14. 2-oxoisovalerate dehydrogenase (acylating; 4-methyl-2-oxopentaoate), EC 1.2.1.25
   4-methyl-2-oxopentanoate + Coenzyme A + Nicotinamide adenine dinucleotide <=> Carbon dioxide + Isovaleryl-CoA + Nicotinamide adenine dinucleotide - reduced  (cytosol)

15. 3-Methylbutanoyl-CoA:(acceptor) 2,3-oxidoreductase, EC 1.3.8.4
   Flavin adenine dinucleotide oxidized + Isovaleryl-CoA <=> 3-methylbut-2-enoyl-CoA(4-) + Flavin adenine dinucleotide reduced  (cytosol)
   Genes: B783_RS0112635

16. Methylcrotonyl-CoA carboxylase, EC 6.4.1.4
   3-methylbut-2-enoyl-CoA(4-) + ATP + Bicarbonate <=> trans-3-methylglutaconyl-CoA(5-) + ADP + proton + hydrogenphosphate  (cytosol)
   Genes: B783_RS0112620 or (B783_RS0112630 and unknown gene)

17. (S)-3-Hydroxy-3-methylglutaryl-CoA hydro-lyase, EC 4.2.1.18
   Hydroxymethylglutaryl-CoA <=> trans-3-methylglutaconyl-CoA(5-) + Water  (cytosol)
   Genes: B783_RS0112625

18. (2R,3S)-3-methylmalate:NAD+ oxidoreductase
   D-erythro-3-Methylmalate + Nicotinamide adenine dinucleotide => 2-Oxobutanoate + Carbon dioxide + Nicotinamide adenine dinucleotide - reduced  (cytosol)
   Genes: 1221286.3.679.peg

19. (S)-2-Aceto-2-hydroxybutanoate pyruvate-lyase (carboxylating), EC 2.2.1.6
   2-Oxobutanoate + Hydroxy ethyl Thiamin diphosphate <=> (S)-2-Aceto-2-hydroxybutanoate + Thiamine diphosphate  (cytosol)
   Genes: 1221286.3.1058_7.peg or 1221286.3.1059_6.peg

20. (S)-2-Aceto-2-hydroxybutanoate isomerase, EC 1.1.1.86, 5.4.99.3
   (S)-2-Aceto-2-hydroxybutanoate <=> (R)-3-Hydroxy-3-methyl-2-oxopentanoate  (cytosol)
   Genes: B783_RS0105635

21. (R)-2,3-Dihydroxy-3-methylpentanoate:NADP+ oxidoreductase, EC 1.1.1.86
   (R)-2,3-Dihydroxy-3-methylpentanoate + Nicotinamide adenine dinucleotide phosphate <=> (R)-3-Hydroxy-3-methyl-2-oxopentanoate + proton + Nicotinamide adenine dinucleotide phosphate - reduced  (cytosol)
   Genes: B783_RS0105635

22. ketol-acid reductoisomerase (2-Acetolactate), EC 1.1.1.86
   (S)-2-Aceto-2-hydroxybutanoate + proton + Nicotinamide adenine dinucleotide phosphate - reduced <=> (R)-2,3-Dihydroxy-3-methylpentanoate + Nicotinamide adenine dinucleotide phosphate  (cytosol)
   Genes: 1221286.3.1057.peg

23. Dihydroxy-acid dehydratase (2,3-dihydroxy-3-methylpentanoate), EC 4.2.1.9
   (R)-2,3-Dihydroxy-3-methylpentanoate => 3-methyl-2-oxopentanoate + Water  (cytosol)
   Genes: 1221286.3.2675.peg

24. pyruvatethiamin diphosphate acetaldehydetransferase, EC 2.2.1.6
   proton + Pyruvate + Thiamine diphosphate => Carbon dioxide + Hydroxy ethyl Thiamin diphosphate  (cytosol)
   Genes: B783_RS0110215 or (B783_RS0105645 and B783_RS0105640) or B783_RS0114310

25. 2-Acetolactate pyruvate-lyase (carboxylating), EC 2.2.1.6
   (S)-2-Acetolactate + Thiamine diphosphate <=> Hydroxy ethyl Thiamin diphosphate + Pyruvate  (cytosol)
   Genes: 1221286.3.1058_7.peg or 1221286.3.1059_6.peg

26. Lipoamide synthase, EC 1.2.4.1
   S-Acetyldihydrolipoamide + Thiamine diphosphate => Hydroxy ethyl Thiamin diphosphate + lipoamide  (cytosol)
   Genes: B783_RS0114310

27. 3-isopropylmalate dehydrogenase (EC 1.1.1.85)
   3-Carboxy-2-hydroxy-4-methylpentanoate + Nicotinamide adenine dinucleotide <=> 3-Carboxy-4-methyl-2-oxopentanoate + proton + Nicotinamide adenine dinucleotide - reduced  (cytosol)
   Genes: 1221286.3.679.peg

28. 2-Oxo-4-methyl-3-carboxypentanoate decarboxylation, EC 1.1.1.85
   3-Carboxy-4-methyl-2-oxopentanoate + proton => 4-methyl-2-oxopentanoate + Carbon dioxide  (cytosol)

29. 3-isopropylmalate dehydratase, EC 4.2.1.33
   3-Carboxy-2-hydroxy-4-methylpentanoate <=> 2-Isopropylmaleate + Water  (cytosol)
   Genes: 1221286.3.676_15.peg or 1221286.3.677_16.peg

30. 2-isopropylmalate hydratase, EC 4.2.1.33
   2-Isopropylmaleate + Water <=> 3-Carboxy-3-hydroxy-4-methylpentanoate  (cytosol)
   Genes: 1221286.3.676_15.peg or 1221286.3.677_16.peg

31. ketol-acid reductoisomerase (2,3-dihydroxy-3-methylbutanoate), EC 1.1.1.86
   (R)-2,3-Dihydroxy-3-methylbutanoate + Nicotinamide adenine dinucleotide phosphate <=> (S)-2-Acetolactate + proton + Nicotinamide adenine dinucleotide phosphate - reduced  (cytosol)
   Genes: 1221286.3.1057.peg

32. (S)-2-Acetolactate isomerase, EC 5.4.99.3, 1.1.1.86
   (S)-2-Acetolactate <=> 2-Oxo-3-hydroxyisovalerate  (cytosol)
   Genes: 1221286.3.1057.peg

33. ketol-acid reductoisomerase (2,3-dihydroxy-3-methylbutanoate), EC 1.1.1.86
   (R)-2,3-Dihydroxy-3-methylbutanoate + Nicotinamide adenine dinucleotide phosphate <=> 2-Oxo-3-hydroxyisovalerate + proton + Nicotinamide adenine dinucleotide phosphate - reduced  (cytosol)
   Genes: 1221286.3.1057.peg

34. 2-Methylacetyl-CoA thiolase, EC 2.3.1.16
   2-methylacetoacetyl-CoA(4-) + Coenzyme A => Acetyl-CoA + Propanoyl-CoA  (cytosol)
   Genes: B783_RS0109610 or B783_RS0119715 or B783_RS0117285 or B783_RS0103100 or B783_RS0119670

35. methylmalonate-semialdehyde dehydrogenase (malonic semialdehyde), EC 1.2.1.27
   Coenzyme A + 3-oxopropanoate + Nicotinamide adenine dinucleotide => Acetyl-CoA + Carbon dioxide + Nicotinamide adenine dinucleotide - reduced  (cytosol)
   Genes: B783_RS0110015 or B783_RS0101410 or B783_RS0114955

36. 3-oxoacid CoA-transferase (Succinyl-CoA: acetoacetate), EC 2.8.3.5
   Acetoacetate + Succinyl-CoA => Acetoacetyl-CoA + Succinate  (cytosol)

Genes: B783_RS0105635, B783_RS0109110, B783_RS0114930, B783_RS0108850, 1221286.3.734.peg, 1221286.3.1058_7.peg, 1221286.3.1059_6.peg, B783_RS0110215, B783_RS0105645, B783_RS0105640, B783_RS0114310, B783_RS0101195, B783_RS0100910, B783_RS0119010, B783_RS0106925, B783_RS0114900, B783_RS0104735, B783_RS0112500, B783_RS0114940, B783_RS0116115, B783_RS0112560, B783_RS0111935, B783_RS0112635, 1221286.3.1057.peg, 1221286.3.2675.peg, B783_RS0114950, B783_RS0111040, B783_RS0111940, B783_RS0119720, B783_RS0103105, B783_RS0112545, 1221286.3.3833_18.peg, 1221286.3.679.peg, 1221286.3.676_15.peg, 1221286.3.677_16.peg, B783_RS0109610, B783_RS0119715, B783_RS0117285, B783_RS0103100, B783_RS0119670, B783_RS0112620, B783_RS0112630, B783_RS0112625, B783_RS0110015, B783_RS0101410, B783_RS0114955